Vitamin B6 metabolism in Acinetobacter baumannii strain 470.1345
Subsystem of iCN718 strain model 470.1345, a genome-scale metabolic model of Acinetobacter baumannii strain 470.1345. It holds 11 reactions and 7 genes.

1. Erythrose 4-phosphate dehydrogenase, EC 1.2.1.72
   D-Erythrose 4-phosphate + H2O + NAD+ ⇌ 4-Phospho-D-erythronate + 2 H+ + NADH  (cytosol)
   Genes: ABAYE2594

2. Erythronate 4-phosphate (4per) dehydrogenase, EC 1.1.1.290
   4-Phospho-D-erythronate + NAD+ ⇌ H+ + NADH + 2-Oxo-3-hydroxy-4-phosphobutanoate  (cytosol)
   Genes: ABAYE0853

3. O-Phospho-4-hydroxy-L-threonine:2-oxoglutarate aminotransferase, EC 2.6.1.52
   L-Glutamate + 2-Oxo-3-hydroxy-4-phosphobutanoate ⇌ 2-Oxoglutarate + O-Phospho-4-hydroxy-L-threonine  (cytosol)
   Genes: ABAYE0877

4. 4-Hydroxy-L-threonine synthase, EC 4.2.3, 4.2.3.1
   H2O + O-Phospho-4-hydroxy-L-threonine → 4-Hydroxy-L-threonine + Phosphate  (cytosol)
   Genes: ABAYE3531

5. HT44D
   H+ + NAD+ + O-Phospho-4-hydroxy-L-threonine → 3-Amino-2-oxopropyl phosphate + CO2 + NADH  (cytosol)
   Genes: ABAYE0489

6. P5PSDP
   3-Amino-2-oxopropyl phosphate + 1-deoxy-D-xylulose 5-phosphate + NAD+ → CO2 + 2 H2O + H+ + NADH + Pyridoxine 5'-phosphate + Phosphate  (cytosol)
   Genes: ABAYE0945

7. Pyridoxine 5'-phosphate oxidase, EC 1.4.3.5
   O2 + Pyridoxine 5'-phosphate → Hydrogen peroxide + Pyridoxal 5'-phosphate  (cytosol)
   Genes: ABAYE0168

8. Pyridoxal 5-phosphate phosphatase, EC 3.1.3.74
   H2O + Pyridoxal 5'-phosphate → Phosphate + Pyridoxal  (cytosol)

9. Pyridoxine oxidase, EC 1.1.3.12, 1.4.3.5
   O2 + Pyridoxine ⇌ Hydrogen peroxide + Pyridoxal  (cytosol)
   Genes: ABAYE0168

10. Pyridoxal oxidase, EC 1.4.3.5
   2 H2O + Ammonium + 0.5 O2 + Pyridoxal ⇌ 2 Hydrogen peroxide + Pyridoxamine  (cytosol)
   Genes: ABAYE0168

11. Pyridoxamine 5'-phosphate oxidase, EC 1.4.3.5
   H2O + O2 + Pyridoxamine 5'-phosphate → Hydrogen peroxide + Ammonium + Pyridoxal 5'-phosphate  (cytosol)
   Genes: ABAYE0168